Pathway: Biosynthesis of cofactors - Aromatoleum bremense (part 1 of 2)
KEGG pathway abre01240
Organism: Aromatoleum bremense (Prokaryotes > Bacteria > Betaproteobacteria > Aromatoleum)
Genes are placed on KEGG's reference pathway by orthology. The organism may not use every step.
Class: Pathway map

## Heme biosynthesis, plants and bacteria, glutamate => heme (module M00121, complete in this genome)
1. L-Glutamate => L-Glutamyl-tRNA(Glu). tRNA(Glu) + L-Glutamate + ATP <=> L-Glutamyl-tRNA(Glu) + Diphosphate + AMP (R05578, EC 6.1.1.17). Catalysed by glutamyl-tRNA synthetase: gltX (pbN1_34820).
2. L-Glutamyl-tRNA(Glu) => (S)-4-Amino-5-oxopentanoate. L-Glutamyl-tRNA(Glu) + NADPH + H+ <=> (S)-4-Amino-5-oxopentanoate + tRNA(Glu) + NADP+ (R04109, EC 1.2.1.70). Catalysed by glutamyl-tRNA reductase: hemA (pbN1_10540).
3. (S)-4-Amino-5-oxopentanoate => 5-Aminolevulinate. 5-Aminolevulinate <=> (S)-4-Amino-5-oxopentanoate (R02272, EC 5.4.3.8). Catalysed by glutamate-1-semialdehyde 2,1-aminomutase: hemL (pbN1_25700).
4. 5-Aminolevulinate => Porphobilinogen. 2 5-Aminolevulinate <=> Porphobilinogen + 2 H2O (R00036, EC 4.2.1.24). Catalysed by porphobilinogen synthase: hemB (pbN1_09800).
5. Porphobilinogen => Hydroxymethylbilane. 4 Porphobilinogen + H2O <=> Hydroxymethylbilane + 4 Ammonia (R00084, EC 2.5.1.61). Catalysed by hydroxymethylbilane synthase: hemC (pbN1_10460).
6. Hydroxymethylbilane => Uroporphyrinogen III. Hydroxymethylbilane <=> Uroporphyrinogen III + H2O (R03165, EC 4.2.1.75). Catalysed by uroporphyrinogen-III synthase: hemD (pbN1_10450).
7. Uroporphyrinogen III => Coproporphyrinogen III. Uroporphyrinogen III <=> Coproporphyrinogen III + 4 CO2 (R03197, EC 4.1.1.37). Catalysed by uroporphyrinogen decarboxylase: hemE1 (pbN1_17680).
8. Coproporphyrinogen III => Protoporphyrinogen IX. Coproporphyrinogen III + Oxygen <=> Protoporphyrinogen IX + 2 CO2 + 2 H2O (R03220, EC 1.3.3.3). Catalysed by coproporphyrinogen III oxidase: hemF (pbN1_10420). Alternatively: Coproporphyrinogen III + 2 S-Adenosyl-L-methionine <=> Protoporphyrinogen IX + 2 CO2 + 2 L-Methionine + 2 5'-Deoxyadenosine (R06895, EC 1.3.98.3). Catalysed by oxygen-independent coproporphyrinogen III oxidase: hemN (pbN1_04890).
9. Protoporphyrinogen IX => Protoporphyrin. Protoporphyrinogen IX + 3 Acceptor <=> Protoporphyrin + 3 Reduced acceptor (R12605, EC 1.3.99.-). Catalysed by protoporphyrinogen IX oxidase: pbN1_25490, pbN1_31670.
10. Protoporphyrin => Heme. Protoporphyrin + Fe2+ <=> Heme + 2 H+ (R00310, EC 4.98.1.1). Catalysed by protoporphyrin/coproporphyrin ferrochelatase: hemH (pbN1_06970).

## Cobalamin biosynthesis, cobyrinate a,c-diamide => cobalamin (module M00122, complete in this genome)
1. Cob(II)yrinate a,c diamide => Adenosyl cobyrinate a,c diamide. 2 ATP + 2 Cob(II)yrinate a,c diamide + [Reduced NADPH---hemoprotein reductase] <=> 2 Triphosphate + 2 Adenosyl cobyrinate a,c diamide + [Oxidized NADPH---hemoprotein reductase] (R12184, EC 2.5.1.17). Catalysed by cob(I)alamin adenosyltransferase: pbN1_09500; cob(I)alamin adenosyltransferase: cobO (pbN1_13850).
2. Adenosyl cobyrinate a,c diamide => Adenosyl cobyrinate hexaamide. Adenosyl cobyrinate a,c diamide + 4 L-Glutamine + 4 ATP + 4 H2O <=> Adenosyl cobyrinate hexaamide + 4 L-Glutamate + 4 Orthophosphate + 4 ADP (R05225, EC 6.3.5.10). Catalysed by adenosylcobyric acid synthase: cobQ (pbN1_22540).
3. Adenosyl cobyrinate hexaamide => Adenosyl cobinamide. ATP + Adenosyl cobyrinate hexaamide + (R)-1-Aminopropan-2-ol <=> ADP + Orthophosphate + Adenosyl cobinamide (R07302, EC 6.3.1.10). Catalysed by cobalamin biosynthesis protein CobC: cobC (pbN1_13860); adenosylcobinamide-phosphate synthase: cbiB (pbN1_04650), cobD (pbN1_13870).
4. Adenosyl cobinamide => Adenosyl cobinamide phosphate. Adenosyl cobinamide + ATP <=> Adenosyl cobinamide phosphate + ADP (R05221, EC 2.7.1.156). Catalysed by adenosylcobinamide kinase / adenosylcobinamide-phosphate guanylyltransferase: cobU (pbN1_24610). Alternatively: Adenosyl cobinamide + GTP <=> Adenosyl cobinamide phosphate + GDP (R06558, EC 2.7.1.156). Catalysed by adenosylcobinamide kinase / adenosylcobinamide-phosphate guanylyltransferase: cobU.
  Alternative to steps 3-4: Adenosyl cobyrinate hexaamide => Adenosyl cobinamide phosphate. Adenosyl cobyrinate hexaamide + D-1-Aminopropan-2-ol O-phosphate + ATP <=> Adenosyl cobinamide phosphate + ADP + Orthophosphate (R06529, EC 6.3.1.10). Catalysed by cobalamin biosynthesis protein CobC: cobC; adenosylcobinamide-phosphate synthase: cbiB, cobD.
5. Adenosyl cobinamide phosphate => Adenosine-GDP-cobinamide. Adenosyl cobinamide phosphate + GTP <=> Adenosine-GDP-cobinamide + Diphosphate (R05222, EC 2.7.7.62). Catalysed by adenosylcobinamide kinase / adenosylcobinamide-phosphate guanylyltransferase: cobU.
6. New starting compound: Dimethylbenzimidazole => N1-(5-Phospho-alpha-D-ribosyl)-5,6-dimethylbenzimidazole. Nicotinate D-ribonucleotide + Dimethylbenzimidazole <=> Nicotinate + N1-(5-Phospho-alpha-D-ribosyl)-5,6-dimethylbenzimidazole + H+ (R04148, EC 2.4.2.21). Catalysed by nicotinate-nucleotide--dimethylbenzimidazole phosphoribosyltransferase: cobT (pbN1_24590).
7. N1-(5-Phospho-alpha-D-ribosyl)-5,6-dimethylbenzimidazole => alpha-Ribazole. N1-(5-Phospho-alpha-D-ribosyl)-5,6-dimethylbenzimidazole + H2O <=> alpha-Ribazole + Orthophosphate (R04594, EC 3.1.3.73). Catalysed by alpha-ribazole phosphatase: pbN1_24550.
8. Adenosine-GDP-cobinamide + alpha-Ribazole => Cobamide coenzyme. Cobamide coenzyme + GMP <=> Adenosine-GDP-cobinamide + alpha-Ribazole (R05223, EC 2.7.8.26). Catalysed by adenosylcobinamide-GDP ribazoletransferase: cobS (pbN1_24560).

## Pimeloyl-ACP biosynthesis, BioC-BioH pathway, malonyl-ACP => pimeloyl-ACP (module M00572, complete in this genome)
1. Malonyl-[acyl-carrier protein] => Malonyl-[acp] methyl ester. S-Adenosyl-L-methionine + Malonyl-[acyl-carrier protein] <=> S-Adenosyl-L-homocysteine + Malonyl-[acp] methyl ester (R09543, EC 2.1.1.197). Catalysed by malonyl-CoA O-methyltransferase: bioC1 (pbN1_09780), bioC2 (pbN1_36090).
2. Malonyl-[acp] methyl ester => 3-Ketoglutaryl-[acp] methyl ester. Malonyl-[acp] methyl ester + Malonyl-[acyl-carrier protein] <=> 3-Ketoglutaryl-[acp] methyl ester + CO2 + Acyl-carrier protein (R10115, EC 2.3.1.179, 2.3.1.41). Catalysed by 3-oxoacyl-[acyl-carrier-protein] synthase I: pbN1_33920; 3-oxoacyl-[acyl-carrier-protein] synthase II: fabF (pbN1_03160).
3. 3-Ketoglutaryl-[acp] methyl ester => 3-Hydroxyglutaryl-[acp] methyl ester. 3-Ketoglutaryl-[acp] methyl ester + NADPH + H+ <=> 3-Hydroxyglutaryl-[acp] methyl ester + NADP+ (R10116, EC 1.1.1.100). Catalysed by 3-oxoacyl-[acyl-carrier protein] reductase: pbN1_02880, fabG2 (pbN1_03180), fabG3 (pbN1_04240), pbN1_33890.
4. 3-Hydroxyglutaryl-[acp] methyl ester => Enoylglutaryl-[acp] methyl ester. 3-Hydroxyglutaryl-[acp] methyl ester <=> Enoylglutaryl-[acp] methyl ester + H2O (R10117, EC 4.2.1.59). Catalysed by 3-hydroxyacyl-[acyl-carrier-protein] dehydratase: pbN1_33980, fabZ (pbN1_36020).
5. Enoylglutaryl-[acp] methyl ester => Glutaryl-[acp] methyl ester. Enoylglutaryl-[acp] methyl ester + NADPH + H+ <=> Glutaryl-[acp] methyl ester + NADP+ (R10118, EC 1.3.1.10). Catalysed by enoyl-[acyl-carrier protein] reductase I: fabI (pbN1_40890).
6. Glutaryl-[acp] methyl ester => 3-Ketopimeloyl-[acp] methyl ester. Glutaryl-[acp] methyl ester + Malonyl-[acyl-carrier protein] <=> 3-Ketopimeloyl-[acp] methyl ester + CO2 + Acyl-carrier protein (R10119, EC 2.3.1.179, 2.3.1.41). Catalysed by 3-oxoacyl-[acyl-carrier-protein] synthase I: pbN1_33920; 3-oxoacyl-[acyl-carrier-protein] synthase II: fabF.
7. 3-Ketopimeloyl-[acp] methyl ester => 3-Hydroxypimeloyl-[acp] methyl ester. 3-Ketopimeloyl-[acp] methyl ester + NADPH + H+ <=> 3-Hydroxypimeloyl-[acp] methyl ester + NADP+ (R10120, EC 1.1.1.100). Catalysed by 3-oxoacyl-[acyl-carrier protein] reductase: pbN1_02880, fabG2, fabG3, pbN1_33890.
8. 3-Hydroxypimeloyl-[acp] methyl ester => Enoylpimeloyl-[acp] methyl ester. 3-Hydroxypimeloyl-[acp] methyl ester <=> Enoylpimeloyl-[acp] methyl ester + H2O (R10121, EC 4.2.1.59). Catalysed by 3-hydroxyacyl-[acyl-carrier-protein] dehydratase: pbN1_33980, fabZ.
9. Enoylpimeloyl-[acp] methyl ester => Pimeloyl-[acyl-carrier protein] methyl ester. Enoylpimeloyl-[acp] methyl ester + NADPH + H+ <=> Pimeloyl-[acyl-carrier protein] methyl ester + NADP+ (R10122, EC 1.3.1.10). Catalysed by enoyl-[acyl-carrier protein] reductase I: fabI.
10. Pimeloyl-[acyl-carrier protein] methyl ester => Pimeloyl-[acyl-carrier protein]. Pimeloyl-[acyl-carrier protein] methyl ester + H2O <=> Pimeloyl-[acyl-carrier protein] + Methanol (R09725, EC 3.1.1.85). Catalysed by pimeloyl-[acyl-carrier protein] methyl ester esterase: bioH (pbN1_36100).

## Ubiquinone biosynthesis, prokaryotes, chorismate (+ polyprenyl-PP) => ubiquinol (module M00117, complete in this genome)
1. Chorismate <=> 4-Hydroxybenzoate. 4-Hydroxybenzoate + Pyruvate <=> Chorismate (R01302, EC 4.1.3.40). Catalysed by chorismate lyase: ubiC (pbN1_14830).
2. 4-Hydroxybenzoate + all-trans-Polyprenyl diphosphate => 4-Hydroxy-3-polyprenylbenzoate. all-trans-Polyprenyl diphosphate + 4-Hydroxybenzoate <=> 4-Hydroxy-3-polyprenylbenzoate + Diphosphate (R05000, EC 2.5.1.39). Catalysed by 4-hydroxybenzoate polyprenyltransferase: ubiA (pbN1_14820).
3. 4-Hydroxy-3-polyprenylbenzoate => 2-Polyprenylphenol. 2-Polyprenylphenol + CO2 <=> 4-Hydroxy-3-polyprenylbenzoate (R04985, EC 4.1.1.98). Catalysed by 4-hydroxy-3-polyprenylbenzoate decarboxylase: ubiD2 (pbN1_14760); flavin prenyltransferase: ubiX1 (pbN1_00400), ubiX2 (pbN1_19140).
4. 2-Polyprenylphenol => 2-Polyprenyl-6-hydroxyphenol. 2-Polyprenylphenol + NADPH + H+ + Oxygen <=> 2-Polyprenyl-6-hydroxyphenol + NADP+ + H2O (R08768, EC 1.14.13.240). Catalysed by 2-polyprenylphenol 6-hydroxylase: pbN1_12010.
5. 2-Polyprenyl-6-hydroxyphenol => 2-Polyprenyl-6-methoxyphenol. 2-Polyprenyl-6-hydroxyphenol + S-Adenosyl-L-methionine <=> 2-Polyprenyl-6-methoxyphenol + S-Adenosyl-L-homocysteine (R08769, EC 2.1.1.222). Catalysed by 2-polyprenyl-6-hydroxyphenyl methylase / 3-demethylubiquinone-9 3-methyltransferase: ubiG (pbN1_29410).
6. 2-Polyprenyl-6-methoxyphenol => 2-Methoxy-6-all-trans-polyprenyl-1,4-benzoquinol. 2-Polyprenyl-6-methoxyphenol + Oxygen <=> 2-Methoxy-6-all-trans-polyprenyl-1,4-benzoquinol + H2O (R12658, EC 1.14.13.-). Catalysed by 2-octaprenyl-6-methoxyphenol hydroxylase: pbN1_10370.
7. 2-Methoxy-6-all-trans-polyprenyl-1,4-benzoquinol => 5-Methoxy-2-methyl-3-(all-trans-polyprenyl)benzene-1,4-diol. S-Adenosyl-L-methionine + 2-Methoxy-6-all-trans-polyprenyl-1,4-benzoquinol <=> S-Adenosyl-L-homocysteine + 5-Methoxy-2-methyl-3-(all-trans-polyprenyl)benzene-1,4-diol (R09737, EC 2.1.1.201). Catalysed by demethylmenaquinone methyltransferase / 2-methoxy-6-polyprenyl-1,4-benzoquinol methylase: ubiE (pbN1_18600).
8. 5-Methoxy-2-methyl-3-(all-trans-polyprenyl)benzene-1,4-diol => 3-Demethylubiquinol. 5-Methoxy-2-methyl-3-(all-trans-polyprenyl)benzene-1,4-diol + Reduced acceptor + Oxygen <=> 3-Demethylubiquinol + Acceptor + H2O (R12067, EC 1.14.99.60). Catalysed by 3-demethoxyubiquinol 3-hydroxylase: coq (pbN1_09170).
9. 3-Demethylubiquinol => Ubiquinol. S-Adenosyl-L-methionine + 3-Demethylubiquinol <=> S-Adenosyl-L-homocysteine + Ubiquinol (R12657, EC 2.1.1.64). Catalysed by 2-polyprenyl-6-hydroxyphenyl methylase / 3-demethylubiquinone-9 3-methyltransferase: ubiG.

## Ubiquinone biosynthesis, O2-independent, prokaryotes, chorismate (+ polyprenyl-PP) => ubiquinol (module M00989, complete in this genome)
1. Chorismate <=> 4-Hydroxybenzoate. Reaction R01302 (ubiC), as in step 1 of module M00117.
2. 4-Hydroxybenzoate + all-trans-Polyprenyl diphosphate => 4-Hydroxy-3-polyprenylbenzoate. Reaction R05000 (ubiA), as in step 2 of module M00117.
3. 4-Hydroxy-3-polyprenylbenzoate => 2-Polyprenylphenol. Reaction R04985 (ubiD2, ubiX1, ubiX2), as in step 3 of module M00117.
4. 2-Polyprenylphenol => 2-Polyprenyl-6-hydroxyphenol. 2-Polyprenylphenol + Prephenate + Acceptor <=> 2-Polyprenyl-6-hydroxyphenol + Phenylpyruvate + CO2 + Reduced acceptor (R13439, EC 1.97.1.15). Catalysed by 2-(all-trans-polyprenyl)phenol 6-hydroxylase (prephenate) UbiU: pbN1_21920; 2-(all-trans-polyprenyl)phenol 6-hydroxylase (prephenate) UbiV: pbN1_21910.
5. 2-Polyprenyl-6-hydroxyphenol => 2-Polyprenyl-6-methoxyphenol. Reaction R08769 (ubiG), as in step 5 of module M00117.
6. 2-Polyprenyl-6-methoxyphenol => 2-Methoxy-6-all-trans-polyprenyl-1,4-benzoquinol. 2-Polyprenyl-6-methoxyphenol + Prephenate + Acceptor <=> 2-Methoxy-6-all-trans-polyprenyl-1,4-benzoquinol + Phenylpyruvate + CO2 + Reduced acceptor (R13440, EC 1.97.1.15). Catalysed by 2-(all-trans-polyprenyl)phenol 6-hydroxylase (prephenate) UbiU: pbN1_21920; 2-(all-trans-polyprenyl)phenol 6-hydroxylase (prephenate) UbiV: pbN1_21910.
7. 2-Methoxy-6-all-trans-polyprenyl-1,4-benzoquinol => 5-Methoxy-2-methyl-3-(all-trans-polyprenyl)benzene-1,4-diol. Reaction R09737 (ubiE), as in step 7 of module M00117.
8. 5-Methoxy-2-methyl-3-(all-trans-polyprenyl)benzene-1,4-diol => 3-Demethylubiquinol. 5-Methoxy-2-methyl-3-(all-trans-polyprenyl)benzene-1,4-diol + Prephenate + Acceptor <=> 3-Demethylubiquinol + Phenylpyruvate + CO2 + Reduced acceptor (R13441, EC 1.97.1.15). Catalysed by 2-(all-trans-polyprenyl)phenol 6-hydroxylase (prephenate) UbiU: pbN1_21920; 2-(all-trans-polyprenyl)phenol 6-hydroxylase (prephenate) UbiV: pbN1_21910.
9. 3-Demethylubiquinol => Ubiquinol. Reaction R12657 (ubiG), as in step 9 of module M00117.

## Tetrahydrofolate biosynthesis, GTP => THF (module M00126, complete in this genome)
1. GTP => Formamidopyrimidine nucleoside triphosphate. GTP + H2O <=> Formamidopyrimidine nucleoside triphosphate (R00428, EC 3.5.4.16). Catalysed by GTP cyclohydrolase IA: folE2 (pbN1_37380); GTP cyclohydrolase IB: folE1 (pbN1_28780).
2. Formamidopyrimidine nucleoside triphosphate => 2,5-Diaminopyrimidine nucleoside triphosphate. Formamidopyrimidine nucleoside triphosphate + H2O <=> 2,5-Diaminopyrimidine nucleoside triphosphate + Formate (R05046, EC 3.5.4.16). Catalysed by GTP cyclohydrolase IA: folE2; GTP cyclohydrolase IB: folE1.
3. 2,5-Diaminopyrimidine nucleoside triphosphate <=> 2,5-Diamino-6-(5'-triphosphoryl-3',4'-trihydroxy-2'-oxopentyl)-amino-4-oxopyrimidine (R05048, EC 3.5.4.16). Catalysed by GTP cyclohydrolase IA: folE2; GTP cyclohydrolase IB: folE1.
4. 2,5-Diamino-6-(5'-triphosphoryl-3',4'-trihydroxy-2'-oxopentyl)-amino-4-oxopyrimidine => 7,8-Dihydroneopterin 3'-triphosphate. 7,8-Dihydroneopterin 3'-triphosphate + H2O <=> 2,5-Diamino-6-(5'-triphosphoryl-3',4'-trihydroxy-2'-oxopentyl)-amino-4-oxopyrimidine (R04639, EC 3.5.4.16). Catalysed by GTP cyclohydrolase IA: folE2; GTP cyclohydrolase IB: folE1.
5. 7,8-Dihydroneopterin 3'-triphosphate => Dihydroneopterin phosphate. 7,8-Dihydroneopterin 3'-triphosphate + H2O <=> Dihydroneopterin phosphate + Diphosphate (R04638, EC 3.6.1.67). Catalysed by dihydroneopterin triphosphate diphosphatase: pbN1_28370.
6. Dihydroneopterin phosphate => 7,8-Dihydroneopterin. Reaction R04621. No gene is listed for this step.
7. 7,8-Dihydroneopterin => 6-(Hydroxymethyl)-7,8-dihydropterin. 7,8-Dihydroneopterin <=> Glycolaldehyde + 6-(Hydroxymethyl)-7,8-dihydropterin (R03504, EC 4.1.2.25). Catalysed by 7,8-dihydroneopterin aldolase/epimerase/oxygenase: folB (pbN1_29100).
8. 6-(Hydroxymethyl)-7,8-dihydropterin => 6-Hydroxymethyl-7,8-dihydropterin diphosphate. ATP + 6-(Hydroxymethyl)-7,8-dihydropterin <=> AMP + 6-Hydroxymethyl-7,8-dihydropterin diphosphate (R03503, EC 2.7.6.3). Catalysed by 2-amino-4-hydroxy-6-hydroxymethyldihydropteridine diphosphokinase: folK (pbN1_33750).
9. From the product of step 7: 6-(Hydroxymethyl)-7,8-dihydropterin => Dihydropteroate. 6-(Hydroxymethyl)-7,8-dihydropterin + 4-Aminobenzoate <=> Dihydropteroate + H2O (R03066, EC 2.5.1.15). Catalysed by dihydropteroate synthase: folS (pbN1_06830).
10. From the product of step 8: 6-Hydroxymethyl-7,8-dihydropterin diphosphate => Dihydropteroate. 6-Hydroxymethyl-7,8-dihydropterin diphosphate + 4-Aminobenzoate <=> Diphosphate + Dihydropteroate (R03067, EC 2.5.1.15). Catalysed by dihydropteroate synthase: folS.
11. Dihydropteroate => Dihydrofolate. ATP + Dihydropteroate + L-Glutamate <=> ADP + Orthophosphate + Dihydrofolate (R02237, EC 6.3.2.12, 6.3.2.17). Catalysed by dihydrofolate synthase / folylpolyglutamate synthase: folC (pbN1_07110).
12. Dihydrofolate <=> Tetrahydrofolate. Tetrahydrofolate + NAD+ <=> Dihydrofolate + NADH + H+ (R00936, EC 1.5.1.3). Catalysed by dihydrofolate reductase: dfrA (pbN1_29360). Alternatively: Tetrahydrofolate + NADP+ <=> Dihydrofolate + NADPH + H+ (R00939, EC 1.5.1.3). Catalysed by dihydrofolate reductase: dfrA.

## Pyrimidine ribonucleotide biosynthesis, UMP => UDP/UTP,CDP/CTP (module M00052, complete in this genome)
1. UMP <=> UDP. ATP + UMP <=> ADP + UDP (R00158, EC 2.7.4.22). Catalysed by uridylate kinase: pyrH (pbN1_35930).
2. UDP <=> UTP. ATP + UDP <=> ADP + UTP (R00156, EC 2.7.4.6). Catalysed by nucleoside-diphosphate kinase: ndk (pbN1_10990).
3. UTP => CTP. ATP + UTP + Ammonia <=> ADP + Orthophosphate + CTP (R00571, EC 6.3.4.2). Catalysed by CTP synthase: pyrG (pbN1_37250). Alternatively: ATP + UTP + L-Glutamine + H2O <=> ADP + Orthophosphate + CTP + L-Glutamate (R00573, EC 6.3.4.2). Catalysed by CTP synthase: pyrG.
4. CTP <=> CDP. ATP + CDP <=> ADP + CTP (R00570, EC 2.7.4.6). Catalysed by nucleoside-diphosphate kinase: ndk.

## NAD biosynthesis, aspartate => quinolinate => NAD (module M00115, complete in this genome)
1. L-Aspartate => Iminoaspartate. L-Aspartate + Oxygen <=> Iminoaspartate + Hydrogen peroxide (R00481, EC 1.4.3.16). Catalysed by L-aspartate oxidase: nadB (pbN1_03140).
2. Iminoaspartate => Quinolinate. Quinolinate + 2 H2O + Orthophosphate <=> Iminoaspartate + Glycerone phosphate (R04292, EC 2.5.1.72). Catalysed by quinolinate synthase: nadA (pbN1_11830).
3. Quinolinate => Nicotinate D-ribonucleotide. Nicotinate D-ribonucleotide + Diphosphate + CO2 <=> Quinolinate + 5-Phospho-alpha-D-ribose 1-diphosphate (R03348, EC 2.4.2.19). Catalysed by nicotinate-nucleotide pyrophosphorylase (carboxylating): nadC (pbN1_05990).
4. Nicotinate D-ribonucleotide => Deamino-NAD+. ATP + Nicotinate D-ribonucleotide <=> Diphosphate + Deamino-NAD+ (R03005, EC 2.7.7.18). Catalysed by nicotinate-nucleotide adenylyltransferase: nadD (pbN1_24320).
5. Deamino-NAD+ => NAD+. ATP + Deamino-NAD+ + L-Glutamine + H2O <=> AMP + Diphosphate + NAD+ + L-Glutamate (R00257, EC 6.3.5.1). Catalysed by NAD+ synthase (glutamine-hydrolysing): nadE (pbN1_34080).

## Coenzyme A biosynthesis, pantothenate => CoA (module M00120, complete in this genome)
1. Pantothenate => D-4'-Phosphopantothenate. ATP + Pantothenate <=> ADP + D-4'-Phosphopantothenate (R03018, EC 2.7.1.33). Catalysed by type III pantothenate kinase: coaX (pbN1_11900).
2. D-4'-Phosphopantothenate => (R)-4'-Phosphopantothenoyl-L-cysteine. CTP + D-4'-Phosphopantothenate + L-Cysteine <=> CMP + Diphosphate + (R)-4'-Phosphopantothenoyl-L-cysteine (R04231, EC 6.3.2.5). Catalysed by phosphopantothenoylcysteine decarboxylase / phosphopantothenate---cysteine ligase: coaBC (pbN1_29960).
3. (R)-4'-Phosphopantothenoyl-L-cysteine => Pantetheine 4'-phosphate. (R)-4'-Phosphopantothenoyl-L-cysteine <=> Pantetheine 4'-phosphate + CO2 (R03269, EC 4.1.1.36). Catalysed by phosphopantothenoylcysteine decarboxylase / phosphopantothenate---cysteine ligase: coaBC.
4. Pantetheine 4'-phosphate => Dephospho-CoA. ATP + Pantetheine 4'-phosphate <=> Diphosphate + Dephospho-CoA (R03035, EC 2.7.7.3). Catalysed by pantetheine-phosphate adenylyltransferase: coaD (pbN1_11620).
5. Dephospho-CoA => CoA. ATP + Dephospho-CoA <=> ADP + CoA (R00130, EC 2.7.1.24). Catalysed by dephospho-CoA kinase: coaE (pbN1_11930).

## Biotin biosynthesis, pimeloyl-ACP/CoA => biotin (module M00123, complete in this genome)
1. Pimeloyl-[acyl-carrier protein] => 8-Amino-7-oxononanoate. Pimeloyl-[acyl-carrier protein] + L-Alanine <=> 8-Amino-7-oxononanoate + Acyl-carrier protein + CO2 (R10124, EC 2.3.1.47). Catalysed by 8-amino-7-oxononanoate synthase: bioF (pbN1_36110).
2. New starting compound: Pimeloyl-CoA => 8-Amino-7-oxononanoate. Pimeloyl-CoA + L-Alanine <=> 8-Amino-7-oxononanoate + CoA + CO2 (R03210, EC 2.3.1.47). Catalysed by 8-amino-7-oxononanoate synthase: bioF.
3. 8-Amino-7-oxononanoate => 7,8-Diaminononanoate. S-Adenosyl-L-methionine + 8-Amino-7-oxononanoate <=> S-Adenosyl-4-methylthio-2-oxobutanoate + 7,8-Diaminononanoate (R03231, EC 2.6.1.62). Catalysed by adenosylmethionine---8-amino-7-oxononanoate aminotransferase: bioA (pbN1_36120).
4. 7,8-Diaminononanoate => Dethiobiotin. ATP + 7,8-Diaminononanoate + CO2 <=> ADP + Orthophosphate + Dethiobiotin (R03182, EC 6.3.3.3). Catalysed by dethiobiotin synthetase: bioD (pbN1_36080).
5. Dethiobiotin => Biotin. Dethiobiotin + Sulfur donor + 2 S-Adenosyl-L-methionine + 2 e- + 2 H+ <=> Biotin + 2 L-Methionine + 2 5'-Deoxyadenosine (R01078, EC 2.8.1.6). Catalysed by biotin synthase: bioB1 (pbN1_09770), bioB2 (pbN1_20230).

## Molybdenum cofactor biosynthesis, GTP => molybdenum cofactor (module M00880, complete in this genome)
1. GTP => (8S)-3',8-Cyclo-7,8-dihydroguanosine 5'-triphosphate. GTP + S-Adenosyl-L-methionine + Reduced acceptor <=> (8S)-3',8-Cyclo-7,8-dihydroguanosine 5'-triphosphate + 5'-Deoxyadenosine + L-Methionine + Acceptor (R09394, EC 4.1.99.22). Catalysed by GTP 3',8-cyclase: moaA (pbN1_03380).
2. (8S)-3',8-Cyclo-7,8-dihydroguanosine 5'-triphosphate => Precursor Z. (8S)-3',8-Cyclo-7,8-dihydroguanosine 5'-triphosphate + H2O <=> Precursor Z + Diphosphate (R11372, EC 4.6.1.17). Catalysed by cyclic pyranopterin monophosphate synthase: moaC (pbN1_33340).
3. Precursor Z => Molybdopterin. Precursor Z + 2 Thiocarboxy-[sulfur-carrier protein] <=> Molybdopterin + 2 Sulfur-carrier protein (R09395, EC 2.8.1.12). Catalysed by molybdopterin synthase catalytic subunit: moaE (pbN1_40930).
4. Molybdopterin => Adenylated molybdopterin. ATP + Molybdopterin <=> Diphosphate + Adenylated molybdopterin (R09726, EC 2.7.7.75). Catalysed by molybdopterin adenylyltransferase: mog (pbN1_09530).
5. Adenylated molybdopterin => Molybdoenzyme molybdenum cofactor. Adenylated molybdopterin + Molybdate <=> Molybdoenzyme molybdenum cofactor + AMP + H2O (R09735, EC 2.10.1.1). Catalysed by molybdopterin molybdotransferase: moeA1 (pbN1_09830), moeA2 (pbN1_40950).

## Adenine ribonucleotide biosynthesis, IMP => ADP,ATP (module M00049, complete in this genome)
1. IMP => N6-(1,2-Dicarboxyethyl)-AMP. GTP + IMP + L-Aspartate <=> GDP + Orthophosphate + N6-(1,2-Dicarboxyethyl)-AMP (R01135, EC 6.3.4.4). Catalysed by adenylosuccinate synthase: purA (pbN1_10840).
2. N6-(1,2-Dicarboxyethyl)-AMP => AMP. N6-(1,2-Dicarboxyethyl)-AMP <=> Fumarate + AMP (R01083, EC 4.3.2.2). Catalysed by adenylosuccinate lyase: purB (pbN1_27140).
3. AMP => ADP. ATP + AMP <=> 2 ADP (R00127, EC 2.7.4.3). Catalysed by adenylate kinase: adk (pbN1_05300).
4. ADP => ATP. ATP + NDP <=> ADP + Nucleoside triphosphate (R00331, EC 2.7.4.6). Catalysed by nucleoside-diphosphate kinase: ndk.

## Lipoic acid biosynthesis, plants and bacteria, octanoyl-ACP => dihydrolipoyl-E2/H (module M00881, complete in this genome)
1. Octanoyl-[acp] => [Lipoyl-carrier protein E2]-N6-octanoyl-L-lysine. Octanoyl-[acp] + Lipoyl-carrier protein E2 <=> [Lipoyl-carrier protein E2]-N6-octanoyl-L-lysine + Acyl-carrier protein (R12427, EC 2.3.1.181). Catalysed by lipoyl(octanoyl) transferase: lipB (pbN1_18780).
2. [Lipoyl-carrier protein E2]-N6-octanoyl-L-lysine => Enzyme N6-(dihydrolipoyl)lysine. [Lipoyl-carrier protein E2]-N6-octanoyl-L-lysine + [Fe-S] cluster scaffold protein carrying a [4Fe-4S]2+ cluster + 2 S-Adenosyl-L-methionine + 2 Reduced [2Fe-2S] ferredoxin + 8 H+ <=> Enzyme N6-(dihydrolipoyl)lysine + [Fe-S] cluster scaffold protein + 2 Hydrogen sulfide + 4 Fe2+ + 2 L-Methionine + 2 5'-Deoxyadenosine + 2 Oxidized [2Fe-2S] ferredoxin (R12423, EC 2.8.1.8). Catalysed by lipoyl synthase: lipA (pbN1_18790).
3. From the substrate of step 1: Octanoyl-[acp] => [Glycine cleavage system H]-N6-octanoyl-L-lysine. Octanoyl-[acp] + Glycine cleavage system H <=> [Glycine cleavage system H]-N6-octanoyl-L-lysine + Acyl-carrier protein (R12428, EC 2.3.1.181). Catalysed by lipoyl(octanoyl) transferase: lipB.
